Cardiolipin Biosynthesis CL(i-13:0/i-21:0/i-20:0/i-13:0) (SMP0060102, PW061049)

Organism: Homo sapiens
Category: Disease

Description:
Cardiolipin (CL) is an important component of the inner mitochondrial membrane where it constitutes about 20% of the total lipid composition. It is essential for the optimal function of numerous enzymes that are involved in mitochondrial energy metabolism. (Wikipedia) Cardiolipin biosynthesis occurs mainly in the mitochondria, but there also exists an alternative synthesis route for CDP-diacylglycerol that takes place in the endoplasmic reticulum. This second route may supplement this pathway. All membrane-localized enzymes are coloured dark green in the image. First, dihydroxyacetone phosphate (or glycerone phosphate) from glycolysis is used by the cytosolic enzyme glycerol-3-phosphate dehydrogenase [NAD(+)] to synthesize sn-glycerol 3-phosphate. Second, the mitochondrial outer membrane enzyme glycerol-3-phosphate acyltransferase esterifies an acyl-group to the sn-1 position of sn-glycerol 3-phosphate to form 1-acyl-sn-glycerol 3-phosphate (lysophosphatidic acid or LPA). Third, the enzyme 1-acyl-sn-glycerol-3-phosphate acyltransferase converts LPA into phosphatidic acid (PA or 1,2-diacyl-sn-glycerol 3-phosphate) by esterifying an acyl-group to the sn-2 position of the glycerol backbone. PA is then transferred to the inner mitochondrial membrane to continue cardiolipin synthesis. Fourth, magnesium-dependent phosphatidate cytidylyltransferase catalyzes the conversion of PA into CDP-diacylglycerol. Fifth, CDP-diacylglycerol--glycerol-3-phosphate 3-phosphatidyltransferase synthesizes phosphatidylglycerophosphate (PGP). Sixth, phosphatidylglycerophosphatase and protein-tyrosine phosphatase dephosphorylates PGP to form phosphatidylglycerol (PG). Last, cardiolipin synthase catalyzes the synthesis of cardiolipin by transferring a phosphatidyl group from a second CDP-diacylglycerol to PG. It requires a divalent metal cation cofactor. Newly synthesized cardiolipins undergo remodeling, a process carried out by the enzyme tafazzin. A mutated tafazzin gene disrupts this post-synthetic remodeling and causes Barth syndrome (BTHS), an X-linked human disease (PMID: 16973164). BTHS patients seem to lack acyl specificity and consequently, many potential cardiolipin species can exist (PMID: 16226238).

Reactions:
1. NADH + Dihydroxyacetone phosphate + Hydrogen Ion => NAD + Glycerol 3-phosphate; catalyst: Glycerol-3-phosphate dehydrogenase [NAD(+)], cytoplasmic (GPD1)
2. Isotridecanoyl-CoA + Glycerol 3-phosphate => Coenzyme A + LPA(i-13:0/0:0); catalyst: Glycerol-3-phosphate acyltransferase 1, mitochondrial (GPAM)
3. LPA(i-13:0/0:0) + Isoheneicosanoyl-CoA => Coenzyme A + PA(i-13:0/i-21:0); catalyst: 1-acyl-sn-glycerol-3-phosphate acyltransferase epsilon (AGPAT5)
4. Cytidine triphosphate + PA(i-13:0/i-21:0) => CDP-DG(i-13:0/i-21:0) + Pyrophosphate; catalyst: Phosphatidate cytidylyltransferase 2 (CDS2); EC 2.7.7.41
5. CDP-DG(i-13:0/i-21:0) + Glycerol 3-phosphate => Cytidine monophosphate + PGP(i-13:0/i-21:0); catalyst: CDP-diacylglycerol--glycerol-3-phosphate 3-phosphatidyltransferase, mitochondrial (PGS1); EC 2.7.8.5
6. PGP(i-13:0/i-21:0) + Water => PG(i-13:0/i-21:0) + Phosphate; catalyst: Phosphatidylglycerophosphatase and protein-tyrosine phosphatase 1 (PTPMT1)
7. PG(i-13:0/i-21:0) + CDP-DG(i-20:0/i-13:0) => Cytidine monophosphate + CL(i-13:0/i-21:0/i-20:0/i-13:0); catalyst: Cardiolipin synthase (CRLS1)

Linked pathways:
Glycolysis via Dihydroxyacetone phosphate

Proteins:
Phosphatidate cytidylyltransferase 2 (CDS2, O95674); Cardiolipin synthase (CRLS1, Q9UJA2); CDP-diacylglycerol--glycerol-3-phosphate 3-phosphatidyltransferase, mitochondrial (PGS1, Q32NB8); Glycerol-3-phosphate acyltransferase 1, mitochondrial (GPAM, Q9HCL2); Glycerol-3-phosphate dehydrogenase [NAD(+)], cytoplasmic (GPD1, P21695); Phosphatidylglycerophosphatase and protein-tyrosine phosphatase 1 (PTPMT1, Q8WUK0); 1-acyl-sn-glycerol-3-phosphate acyltransferase epsilon (AGPAT5, Q9NUQ2)

Metabolites:
CDP-DG(i-13:0/i-21:0); CDP-DG(i-20:0/i-13:0); CL(i-13:0/i-21:0/i-20:0/i-13:0); Coenzyme A; Cytidine monophosphate; Cytidine triphosphate; Dihydroxyacetone phosphate; Glycerol 3-phosphate; Hydrogen Ion; Isoheneicosanoyl-CoA; Isotridecanoyl-CoA; LPA(i-13:0/0:0); NAD; NADH; PA(i-13:0/i-21:0); PG(i-13:0/i-21:0); PGP(i-13:0/i-21:0); Phosphate; Pyrophosphate; Water

References:
PMID 16678169, PMID 21173190, PMID 22409430, PMID 18238778, PMID 16460752, PMID 24549054, PMID 7772607, PMID 14702039, PMID 17974005